Pathway: Microbial metabolism in diverse environments - Virgibacillus dokdonensis (part 1 of 2)
KEGG pathway vpn01120
Organism: Virgibacillus dokdonensis (Prokaryotes > Bacteria > Bacilli > Virgibacillus)
Derived from the reference map by orthology, which does not show that the pathway is active here.
Class: Pathway map

Pentose phosphate pathway (Pentose phosphate cycle) (module M00004, complete in this genome)
(1) beta-D-Glucose 6-phosphate <=> D-Glucono-1,5-lactone 6-phosphate. beta-D-Glucose 6-phosphate + NADP+ <=> D-Glucono-1,5-lactone 6-phosphate + NADPH + H+ (R02736, EC 1.1.1.363, 1.1.1.49). Catalysed by glucose-6-phosphate 1-dehydrogenase: zwf (A21D_00905). Alternatively: beta-D-Glucose 6-phosphate + NAD+ <=> D-Glucono-1,5-lactone 6-phosphate + NADH + H+ (R10907, EC 1.1.1.363). Catalysed by glucose-6-phosphate 1-dehydrogenase: zwf.
(2) D-Glucono-1,5-lactone 6-phosphate <=> 6-Phospho-D-gluconate. D-Glucono-1,5-lactone 6-phosphate + H2O <=> 6-Phospho-D-gluconate (R02035, EC 3.1.1.31). Catalysed by 6-phosphogluconolactonase: pgl_1 (A21D_00553), pgl_2 (A21D_02495).
(3) 6-Phospho-D-gluconate <=> D-Ribulose 5-phosphate. 6-Phospho-D-gluconate + NADP+ <=> D-Ribulose 5-phosphate + CO2 + NADPH + H+ (R01528, EC 1.1.1.44). Catalysed by 6-phosphogluconate dehydrogenase: gndA_1 (A21D_00885), gndA_2 (A21D_01813). Alternatively: 6-Phospho-D-gluconate + NAD+ <=> D-Ribulose 5-phosphate + CO2 + NADH + H+ (R10221, EC 1.1.1.343). Catalysed by 6-phosphogluconate dehydrogenase: gndA_1, gndA_2.
(4) D-Ribulose 5-phosphate <=> D-Xylulose 5-phosphate (R01529, EC 5.1.3.1). Catalysed by ribulose-phosphate 3-epimerase: rpe (A21D_03694).
(5) From the product of step 3: D-Ribulose 5-phosphate <=> D-Ribose 5-phosphate. D-Ribose 5-phosphate <=> D-Ribulose 5-phosphate (R01056, EC 5.3.1.6). Catalysed by ribose 5-phosphate isomerase A: rpiA (A21D_01731); ribose 5-phosphate isomerase B: ywlF (A21D_00944).
(6) D-Ribose 5-phosphate + D-Xylulose 5-phosphate <=> Sedoheptulose 7-phosphate + D-Glyceraldehyde 3-phosphate. Sedoheptulose 7-phosphate + D-Glyceraldehyde 3-phosphate <=> D-Ribose 5-phosphate + D-Xylulose 5-phosphate (R01641, EC 2.2.1.1). Catalysed by transketolase: tkt_1 (A21D_03487), tkt_2 (A21D_03951).
(7) Sedoheptulose 7-phosphate + D-Glyceraldehyde 3-phosphate <=> D-Erythrose 4-phosphate + D-Fructose 6-phosphate (R08575, EC 2.2.1.2). Catalysed by transaldolase: tal_2 (A21D_00959).
(8) D-Erythrose 4-phosphate + D-Xylulose 5-phosphate <=> D-Fructose 6-phosphate + D-Glyceraldehyde 3-phosphate. D-Fructose 6-phosphate + D-Glyceraldehyde 3-phosphate <=> D-Erythrose 4-phosphate + D-Xylulose 5-phosphate (R01067, EC 2.2.1.1). Catalysed by transketolase: tkt_1, tkt_2.
(9) D-Fructose 6-phosphate <=> alpha-D-Glucose 6-phosphate. alpha-D-Glucose 6-phosphate <=> D-Fructose 6-phosphate (R13199, EC 5.3.1.9). Catalysed by glucose-6-phosphate isomerase: pgi (A21D_02855).
(10) alpha-D-Glucose 6-phosphate <=> beta-D-Glucose 6-phosphate (R02739, EC 5.3.1.9). Catalysed by glucose-6-phosphate isomerase: pgi.

Ectoine biosynthesis, aspartate => ectoine (module M00033, complete in this genome)
(1) L-Aspartate <=> 4-Phospho-L-aspartate. ATP + L-Aspartate <=> ADP + 4-Phospho-L-aspartate (R00480, EC 2.7.2.4). Catalysed by aspartate kinase: lysC_1 (A21D_00496), yclM (A21D_03284), lysC_2 (A21D_03594).
(2) 4-Phospho-L-aspartate <=> L-Aspartate 4-semialdehyde. L-Aspartate 4-semialdehyde + Orthophosphate + NADP+ <=> 4-Phospho-L-aspartate + NADPH + H+ (R02291, EC 1.2.1.11). Catalysed by aspartate-semialdehyde dehydrogenase: asd (A21D_03595).
(3) L-Aspartate 4-semialdehyde <=> L-2,4-Diaminobutanoate. L-Glutamate + L-Aspartate 4-semialdehyde <=> 2-Oxoglutarate + L-2,4-Diaminobutanoate (R06977, EC 2.6.1.76). Catalysed by diaminobutyrate-2-oxoglutarate transaminase: ectB (A21D_03920).
(4) L-2,4-Diaminobutanoate <=> N(gamma)-Acetyldiaminobutyrate. L-2,4-Diaminobutanoate + Acetyl-CoA <=> N(gamma)-Acetyldiaminobutyrate + CoA (R06978, EC 2.3.1.178). Catalysed by L-2,4-diaminobutyric acid acetyltransferase: ectA (A21D_03921).
(5) N(gamma)-Acetyldiaminobutyrate <=> Ectoine. N(gamma)-Acetyldiaminobutyrate <=> H2O + Ectoine (R06979, EC 4.2.1.108). Catalysed by L-ectoine synthase: ectC (A21D_03919).

Methylcitrate cycle (module M00982, complete in this genome)
(1) Oxaloacetate + Propanoyl-CoA <=> 2-Methylcitrate. 2-Methylcitrate + CoA <=> Propanoyl-CoA + Oxaloacetate + H2O (R00931, EC 2.3.3.5). Catalysed by 2-methylcitrate synthase: citZ (A21D_02969).
(2) 2-Methylcitrate <=> 2-Methyl-trans-aconitate. Reaction R11263. No gene is listed for this step.
(3) 2-Methyl-trans-aconitate <=> (Z)-But-2-ene-1,2,3-tricarboxylate. Reaction R11264. No gene is listed for this step.
  Alternative to steps 2-3: 2-Methylcitrate <=> (Z)-But-2-ene-1,2,3-tricarboxylate. 2-Methylcitrate <=> (Z)-But-2-ene-1,2,3-tricarboxylate + H2O (R04424, EC 4.2.1.79). Catalysed by 2-methylcitrate dehydratase: prpD (A21D_02291).
(4) (Z)-But-2-ene-1,2,3-tricarboxylate <=> (2S,3R)-3-Hydroxybutane-1,2,3-tricarboxylate. (2S,3R)-3-Hydroxybutane-1,2,3-tricarboxylate <=> (Z)-But-2-ene-1,2,3-tricarboxylate + H2O (R04425, EC 4.2.1.99). Catalysed by aconitate hydratase A / 2-methylisocitrate dehydratase: citB (A21D_03477).
(5) (2S,3R)-3-Hydroxybutane-1,2,3-tricarboxylate <=> Succinate. (2S,3R)-3-Hydroxybutane-1,2,3-tricarboxylate <=> Pyruvate + Succinate (R00409, EC 4.1.3.30). Catalysed by isocitrate/methylisocitrate lyase: aceA (A21D_00072); methylisocitrate lyase: prpB (A21D_02292).
(6) Succinate <=> Fumarate. Quinone + Succinate <=> Hydroquinone + Fumarate (R02164, EC 1.3.5.1). Catalysed by succinate dehydrogenase flavoprotein subunit: frdA (A21D_03019); succinate dehydrogenase iron-sulfur subunit: frdB (A21D_03020); succinate dehydrogenase cytochrome b subunit: sdhC (A21D_03018).
(7) Fumarate <=> (S)-Malate. (S)-Malate <=> Fumarate + H2O (R01082, EC 4.2.1.2). Catalysed by fumarate hydratase, class II: fumC (A21D_02651).
(8) (S)-Malate <=> Oxaloacetate. (S)-Malate + NAD+ <=> Oxaloacetate + NADH + H+ (R00342, EC 1.1.1.37). Catalysed by malate dehydrogenase: mdh_2 (A21D_02971).

Assimilatory sulfate reduction, sulfate => H2S (module M00176, complete in this genome)
(1) Sulfate <=> Adenylyl sulfate. ATP + Sulfate <=> Diphosphate + Adenylyl sulfate (R00529, EC 2.7.7.4). Catalysed by sulfate adenylyltransferase: sat (A21D_01521).
(2) Adenylyl sulfate <=> 3'-Phosphoadenylyl sulfate. ATP + Adenylyl sulfate <=> ADP + 3'-Phosphoadenylyl sulfate (R00509, EC 2.7.1.25). Catalysed by adenylylsulfate kinase: cysC (A21D_01523).
(3) 3'-Phosphoadenylyl sulfate <=> Sulfite. Thioredoxin + 3'-Phosphoadenylyl sulfate <=> Thioredoxin disulfide + Sulfite + Adenosine 3',5'-bisphosphate (R02021, EC 1.8.4.8). Catalysed by phosphoadenosine phosphosulfate reductase: cysH (A21D_01514).
(4) Sulfite <=> Hydrogen sulfide. Hydrogen sulfide + 3 NADP+ + 3 H2O <=> Sulfite + 3 NADPH + 3 H+ (R00858, EC 1.8.1.2). Catalysed by sulfite reductase (NADPH) flavoprotein alpha-component: cysJ (A21D_01515); sulfite reductase (NADPH) hemoprotein beta-component: cysI (A21D_01516).

Phosphate acetyltransferase-acetate kinase pathway, acetyl-CoA => acetate (module M00579, complete in this genome)
(1) Acetyl-CoA <=> Acetyl phosphate. Acetyl-CoA + Orthophosphate <=> CoA + Acetyl phosphate (R00230, EC 2.3.1.8). Catalysed by phosphate acetyltransferase: pta_1 (A21D_00985).
(2) Acetyl phosphate <=> Acetate. ATP + Acetate <=> ADP + Acetyl phosphate (R00315, EC 2.7.2.1). Catalysed by acetate kinase: ackA (A21D_02945).

Reductive pentose phosphate cycle (Calvin cycle) (module M00165, partly present)
(1) CO2 + D-Ribulose 1,5-bisphosphate <=> 3-Phospho-D-glycerate. Reaction R00024. No gene is listed for this step.
(2) 3-Phospho-D-glycerate <=> 3-Phospho-D-glyceroyl phosphate. ATP + 3-Phospho-D-glycerate <=> ADP + 3-Phospho-D-glyceroyl phosphate (R01512, EC 2.7.2.3). Catalysed by phosphoglycerate kinase: pgk (A21D_00107).
(3) 3-Phospho-D-glyceroyl phosphate <=> D-Glyceraldehyde 3-phosphate. D-Glyceraldehyde 3-phosphate + Orthophosphate + NAD+ <=> 3-Phospho-D-glyceroyl phosphate + NADH + H+ (R01061, EC 1.2.1.12, 1.2.1.59). Catalysed by glyceraldehyde 3-phosphate dehydrogenase (phosphorylating): gapA (A21D_00108); glyceraldehyde-3-phosphate dehydrogenase (NAD(P)+) (phosphorylating): gapB (A21D_02978). Alternatively: D-Glyceraldehyde 3-phosphate + Orthophosphate + NADP+ <=> 3-Phospho-D-glyceroyl phosphate + NADPH + H+ (R01063, EC 1.2.1.59). Catalysed by glyceraldehyde-3-phosphate dehydrogenase (NAD(P)+) (phosphorylating): gapB.
(4) D-Glyceraldehyde 3-phosphate <=> Glycerone phosphate (R01015, EC 5.3.1.1). Catalysed by triosephosphate isomerase (TIM): tpiA (A21D_00106), A21D_01927.
(5) D-Glyceraldehyde 3-phosphate + Glycerone phosphate <=> D-Fructose 1,6-bisphosphate. D-Fructose 1,6-bisphosphate <=> Glycerone phosphate + D-Glyceraldehyde 3-phosphate (R01068, EC 4.1.2.13). Catalysed by fructose-bisphosphate aldolase, class I: fda (A21D_01610); fructose-bisphosphate aldolase, class II: fbaA_1 (A21D_00960), gatY_2 (A21D_01607), fbaA_2 (A21D_01925).
(6) D-Fructose 1,6-bisphosphate <=> D-Fructose 6-phosphate. D-Fructose 1,6-bisphosphate + H2O <=> D-Fructose 6-phosphate + Orthophosphate (R00762, EC 3.1.3.11). Catalysed by fructose-1,6-bisphosphatase II: glpX (A21D_00957).
(7) D-Fructose 6-phosphate + D-Glyceraldehyde 3-phosphate <=> D-Erythrose 4-phosphate + D-Xylulose 5-phosphate. Reaction R01067 (tkt_1, tkt_2), as in step 8 of module M00004.
(8) D-Erythrose 4-phosphate + Glycerone phosphate <=> Sedoheptulose 1,7-bisphosphate. Sedoheptulose 1,7-bisphosphate <=> Glycerone phosphate + D-Erythrose 4-phosphate (R01829, EC 4.1.2.13). Catalysed by fructose-bisphosphate aldolase, class I: fda; fructose-bisphosphate aldolase, class II: fbaA_1, gatY_2, fbaA_2.
(9) From the product of step 7: D-Erythrose 4-phosphate + D-Fructose 6-phosphate <=> Sedoheptulose 7-phosphate + D-Glyceraldehyde 3-phosphate. Reaction R08575 (tal_2), as in step 7 of module M00004.
(10) From the product of step 8: Sedoheptulose 1,7-bisphosphate <=> Sedoheptulose 7-phosphate. Reaction R01845. No gene is listed for this step.
(11) Sedoheptulose 7-phosphate + D-Glyceraldehyde 3-phosphate <=> D-Ribose 5-phosphate + D-Xylulose 5-phosphate. Reaction R01641 (tkt_1, tkt_2), as in step 6 of module M00004.
(12) D-Ribose 5-phosphate <=> D-Ribulose 5-phosphate. Reaction R01056 (rpiA, ywlF), as in step 5 of module M00004.
(13) From the product of step 11: D-Xylulose 5-phosphate <=> D-Ribulose 5-phosphate. Reaction R01529 (rpe), as in step 4 of module M00004.
(14) D-Ribulose 5-phosphate <=> D-Ribulose 1,5-bisphosphate. Reaction R01523. No gene is listed for this step.

Reductive citrate cycle (Arnon-Buchanan cycle) (module M00173, partly present)
(1) Acetyl-CoA <=> Pyruvate. Reaction R01196 or R10866. No gene is listed for this step.
(2) Pyruvate <=> Phosphoenolpyruvate. Reaction R00199 or R00206. No gene is listed for this step.
(3) Phosphoenolpyruvate <=> Oxaloacetate. Reaction R00345. No gene is listed for this step.
  Alternative to steps 2-3: Pyruvate <=> Oxaloacetate. ATP + Pyruvate + HCO3- <=> ADP + Orthophosphate + Oxaloacetate (R00344, EC 6.4.1.1). Catalysed by pyruvate carboxylase: cfiB_2 (A21D_03773).
(4) Oxaloacetate <=> (S)-Malate. Reaction R00342 (mdh_2), as in step 8 of module M00982.
(5) (S)-Malate <=> Fumarate. Reaction R01082 (fumC), as in step 7 of module M00982.
(6) Fumarate <=> Succinate. Reaction R02164 (frdA, frdB, sdhC), as in step 6 of module M00982.
(7) Succinate <=> Succinyl-CoA. ATP + Succinate + CoA <=> ADP + Orthophosphate + Succinyl-CoA (R00405, EC 6.2.1.5). Catalysed by succinyl-CoA synthetase alpha subunit: sucD (A21D_03661); succinyl-CoA synthetase beta subunit: sucC (A21D_03662).
(8) Succinyl-CoA <=> 2-Oxoglutarate. Reaction R01197. No gene is listed for this step.
(9) 2-Oxoglutarate <=> Isocitrate. Isocitrate + NADP+ <=> 2-Oxoglutarate + CO2 + NADPH + H+ (R00267, EC 1.1.1.42). Catalysed by isocitrate dehydrogenase: icd (A21D_02970).
(10) Isocitrate <=> cis-Aconitate. Isocitrate <=> cis-Aconitate + H2O (R01900, EC 4.2.1.3). Catalysed by aconitate hydratase A / 2-methylisocitrate dehydratase: citB.
(11) cis-Aconitate <=> Citrate. Citrate <=> cis-Aconitate + H2O (R01325, EC 4.2.1.3). Catalysed by aconitate hydratase A / 2-methylisocitrate dehydratase: citB.
(12) Citrate <=> (3S)-Citryl-CoA. Reaction R01322. No gene is listed for this step.
(13) (3S)-Citryl-CoA <=> Oxaloacetate + Acetyl-CoA. Reaction R00354. No gene is listed for this step.

Phenylacetate degradation, phenylaxetate => acetyl-CoA/succinyl-CoA (module M00878, partly present)
(1) Phenylacetic acid <=> Phenylacetyl-CoA. ATP + Phenylacetic acid + CoA <=> AMP + Diphosphate + Phenylacetyl-CoA (R02539, EC 6.2.1.30). Catalysed by phenylacetate-CoA ligase: A21D_00390.
(2) Phenylacetyl-CoA <=> 2-(1,2-Epoxy-1,2-dihydrophenyl)acetyl-CoA. Phenylacetyl-CoA + Oxygen + NADPH + H+ <=> 2-(1,2-Epoxy-1,2-dihydrophenyl)acetyl-CoA + H2O + NADP+ (R09838, EC 1.14.13.149). Catalysed by ring-1,2-phenylacetyl-CoA epoxidase subunit PaaA: paaA (A21D_00389); ring-1,2-phenylacetyl-CoA epoxidase subunit PaaB: paaB (A21D_00388); ring-1,2-phenylacetyl-CoA epoxidase subunit PaaC: paaC (A21D_00387); ring-1,2-phenylacetyl-CoA epoxidase subunit PaaD: paaD (A21D_00386).
(3) 2-(1,2-Epoxy-1,2-dihydrophenyl)acetyl-CoA <=> 2-Oxepin-2(3H)-ylideneacetyl-CoA (R09837, EC 5.3.3.18). Catalysed by 2-(1,2-epoxy-1,2-dihydrophenyl)acetyl-CoA isomerase: paaG (A21D_00383), paaF (A21D_02656).
(4) 2-Oxepin-2(3H)-ylideneacetyl-CoA <=> 3-Oxo-5,6-dehydrosuberyl-CoA semialdehyde. Reaction R09836. No gene is listed for this step.
(5) 3-Oxo-5,6-dehydrosuberyl-CoA semialdehyde <=> 3-Oxo-5,6-dehydrosuberyl-CoA. Reaction R09820. No gene is listed for this step.
(6) 3-Oxo-5,6-dehydrosuberyl-CoA <=> 5-Carboxy-2-pentenoyl-CoA. 3-Oxo-5,6-dehydrosuberyl-CoA + CoA <=> 5-Carboxy-2-pentenoyl-CoA + Acetyl-CoA (R09839, EC 2.3.1.223). Catalysed by 2-(1,2-epoxy-1,2-dihydrophenyl)acetyl-CoA isomerase: paaG, paaF.
(7) 5-Carboxy-2-pentenoyl-CoA <=> (3S)-3-Hydroxyadipyl-CoA. 5-Carboxy-2-pentenoyl-CoA + H2O <=> (3S)-3-Hydroxyadipyl-CoA (R06942, EC 4.2.1.17). Catalysed by enoyl-CoA hydratase: echA8_2 (A21D_00384).
(8) (3S)-3-Hydroxyadipyl-CoA <=> 3-Oxoadipyl-CoA. (3S)-3-Hydroxyadipyl-CoA + NAD+ <=> 3-Oxoadipyl-CoA + NADH + H+ (R06941, EC 1.1.1.157). Catalysed by 3-hydroxybutyryl-CoA dehydrogenase: mmgB_1 (A21D_00381), mmgB_2 (A21D_00967).
(9) 3-Oxoadipyl-CoA <=> Succinyl-CoA. Succinyl-CoA + Acetyl-CoA <=> CoA + 3-Oxoadipyl-CoA (R00829, EC 2.3.1.16). Catalysed by acetyl-CoA acyltransferase: fadA (A21D_00059), pcaF_2 (A21D_02480).

Semi-phosphorylative Entner-Doudoroff pathway, gluconate => glycerate-3P (module M00308, partly present)
(1) D-Gluconic acid <=> 2-Dehydro-3-deoxy-D-gluconate. Reaction R01538. No gene is listed for this step.
(2) 2-Dehydro-3-deoxy-D-gluconate <=> 2-Dehydro-3-deoxy-6-phospho-D-gluconate. ATP + 2-Dehydro-3-deoxy-D-gluconate <=> ADP + 2-Dehydro-3-deoxy-6-phospho-D-gluconate (R01541, EC 2.7.1.45). Catalysed by 2-dehydro-3-deoxygluconokinase: kdgK_1 (A21D_00557), kdgK_2 (A21D_01732).
(3) 2-Dehydro-3-deoxy-6-phospho-D-gluconate <=> D-Glyceraldehyde 3-phosphate + Pyruvate (R05605, EC 4.1.2.14). Catalysed by 2-dehydro-3-deoxyphosphogluconate aldolase / (4S)-4-hydroxy-2-oxoglutarate aldolase: kdgA (A21D_01730).
(4) D-Glyceraldehyde 3-phosphate <=> 3-Phospho-D-glyceroyl phosphate. Reaction R01061 (gapA, gapB), as in step 3 of module M00165. Alternatively: Reaction R01063 (gapB), as in step 3 of module M00165.
(5) 3-Phospho-D-glyceroyl phosphate <=> 3-Phospho-D-glycerate. Reaction R01512 (pgk), as in step 2 of module M00165.

Homoprotocatechuate degradation, homoprotocatechuate => 2-oxohept-3-enedioate (module M00533, partly present)
(1) 3,4-Dihydroxyphenylacetate <=> 2-Hydroxy-5-carboxymethylmuconate semialdehyde. Reaction R03303. No gene is listed for this step.
(2) 2-Hydroxy-5-carboxymethylmuconate semialdehyde <=> 5-Carboxymethyl-2-hydroxymuconate. 2-Hydroxy-5-carboxymethylmuconate semialdehyde + NAD+ + H2O <=> 5-Carboxymethyl-2-hydroxymuconate + NADH + H+ (R04418, EC 1.2.1.60). Catalysed by 5-carboxymethyl-2-hydroxymuconic-semialdehyde dehydrogenase: amnC (A21D_03944).
(3) 5-Carboxymethyl-2-hydroxymuconate <=> 5-Carboxy-2-oxohept-3-enedioate (R04379, EC 5.3.3.10). Catalysed by 5-carboxymethyl-2-hydroxymuconate isomerase: hpcD (A21D_03939).
(4) 5-Carboxy-2-oxohept-3-enedioate <=> 2-Hydroxyhepta-2,4-dienedioate. 5-Carboxy-2-oxohept-3-enedioate <=> 2-Hydroxyhepta-2,4-dienedioate + CO2 (R04380, EC 4.1.1.68). Catalysed by 5-oxopent-3-ene-1,2,5-tricarboxylate decarboxylase / 2-hydroxyhepta-2,4-diene-1,7-dioate isomerase: hpcE_1 (A21D_03940), hpcE_2 (A21D_03941).
(5) 2-Hydroxyhepta-2,4-dienedioate <=> 2-Oxohept-3-enedioate. 2-Oxohept-3-enedioate <=> 2-Hydroxyhepta-2,4-dienedioate (R04134, EC 5.3.3.-). Catalysed by 5-oxopent-3-ene-1,2,5-tricarboxylate decarboxylase / 2-hydroxyhepta-2,4-diene-1,7-dioate isomerase: hpcE_1, hpcE_2.

Formaldehyde assimilation, ribulose monophosphate pathway (module M00345, partly present)
(1) D-Ribulose 5-phosphate + Formaldehyde <=> D-arabino-Hex-3-ulose 6-phosphate. Reaction R05338. No gene is listed for this step.
(2) D-arabino-Hex-3-ulose 6-phosphate <=> D-Fructose 6-phosphate (R05339, EC 5.3.1.27). Catalysed by 6-phospho-3-hexuloisomerase: hxlB (A21D_01729).
(3) D-Fructose 6-phosphate <=> D-Fructose 1,6-bisphosphate. ATP + D-Fructose 6-phosphate <=> ADP + D-Fructose 1,6-bisphosphate (R00756, EC 2.7.1.11). Catalysed by 6-phosphofructokinase 1: pfkA (A21D_02965).
(4) D-Fructose 1,6-bisphosphate <=> D-Glyceraldehyde 3-phosphate. Reaction R01068 (fda, fbaA_1, gatY_2, fbaA_2), as in step 5 of module M00165.

Further reactions
  Acetyl-CoA <=> Malonyl-CoA. ATP + Acetyl-CoA + HCO3- <=> ADP + Orthophosphate + Malonyl-CoA (R00742, EC 6.4.1.2). Catalysed by acetyl-CoA carboxylase, biotin carboxylase subunit: cfiB_1 (A21D_03271), accC (A21D_03459); acetyl-CoA carboxylase carboxyl transferase subunit alpha: accA (A21D_02964); acetyl-CoA carboxylase carboxyl transferase subunit beta: accD (A21D_02963); acetyl-CoA carboxylase biotin carboxyl carrier protein: accB (A21D_03270), yngHB (A21D_03458).
  3-Hydroxypropionyl-CoA <=> Propenoyl-CoA. 3-Hydroxypropionyl-CoA <=> Propenoyl-CoA + H2O (R03045, EC 4.2.1.17). Catalysed by enoyl-CoA hydratase: echA8_2.
  Propanoyl-CoA <=> (S)-Methylmalonyl-CoA. ATP + Propanoyl-CoA + HCO3- <=> ADP + Orthophosphate + (S)-Methylmalonyl-CoA (R01859, EC 6.4.1.3). Catalysed by propionyl-CoA carboxylase beta subunit: A21D_02437.
  (S)-Methylmalonyl-CoA <=> (R)-Methylmalonyl-CoA. (R)-Methylmalonyl-CoA <=> (S)-Methylmalonyl-CoA (R02765, EC 5.1.99.1). Catalysed by methylmalonyl-CoA/ethylmalonyl-CoA epimerase: A21D_03298.
  Crotonoyl-CoA <=> (S)-3-Hydroxybutanoyl-CoA. (S)-3-Hydroxybutanoyl-CoA <=> Crotonoyl-CoA + H2O (R03026, EC 4.2.1.17). Catalysed by enoyl-CoA hydratase: echA8_2; enoyl-CoA hydratase: fadB_2 (A21D_02578), fadB_3 (A21D_03012).
  (S)-3-Hydroxybutanoyl-CoA <=> Acetoacetyl-CoA. (S)-3-Hydroxybutanoyl-CoA + NAD+ <=> Acetoacetyl-CoA + NADH + H+ (R01975, EC 1.1.1.35). Catalysed by 3-hydroxyacyl-CoA dehydrogenase: fadN (A21D_00060).
  Acetoacetyl-CoA <=> Acetyl-CoA. 2 Acetyl-CoA <=> CoA + Acetoacetyl-CoA (R00238, EC 2.3.1.16, 2.3.1.9). Catalysed by acetyl-CoA C-acetyltransferase: thlA_1 (A21D_00476), mmgA (A21D_00968), thlA_2 (A21D_01878); acetyl-CoA acyltransferase: fadA, pcaF_2.
  Catechol <=> 2-Hydroxymuconate semialdehyde. Catechol + Oxygen <=> 2-Hydroxymuconate semialdehyde (R00816, EC 1.13.11.2). Catalysed by catechol 2,3-dioxygenase: catE (A21D_00778).
  Acetaldehyde <=> Acetyl-CoA. Acetaldehyde + CoA + NAD+ <=> Acetyl-CoA + NADH + H+ (R00228, EC 1.2.1.10). Catalysed by acetaldehyde dehydrogenase (acetylating): adhE_1 (A21D_00370); acetaldehyde dehydrogenase / alcohol dehydrogenase: adhE_2 (A21D_02890).
  4-Methylcatechol <=> 2-Hydroxy-5-methyl-cis,cis-muconic semialdehyde. 4-Methylcatechol + Oxygen <=> 2-Hydroxy-5-methyl-cis,cis-muconic semialdehyde (R05295, EC 1.13.11.2). Catalysed by catechol 2,3-dioxygenase: catE.
  (R)-3-Hydroxybutanoyl-CoA <=> Crotonoyl-CoA. (R)-3-Hydroxybutanoyl-CoA <=> Crotonoyl-CoA + H2O (R03027, EC 4.2.1.55). Catalysed by 3-hydroxybutyryl-CoA dehydratase: A21D_00474.
  (2S)-Ethylmalonyl-CoA <=> (2R)-Ethylmalonyl-CoA (R09979, EC 5.1.99.1). Catalysed by methylmalonyl-CoA/ethylmalonyl-CoA epimerase: A21D_03298.
  Oxaloacetate + Acetyl-CoA <=> Citrate. Citrate + CoA <=> Acetyl-CoA + H2O + Oxaloacetate (R00351, EC 2.3.3.1, 2.3.3.5). Catalysed by citrate synthase: citA (A21D_02260), mmgD (A21D_02290); 2-methylcitrate synthase: citZ.
  Isocitrate <=> Oxalosuccinate. Isocitrate + NADP+ <=> Oxalosuccinate + NADPH + H+ (R01899, EC 1.1.1.42). Catalysed by isocitrate dehydrogenase: icd.
  Oxalosuccinate <=> 2-Oxoglutarate. Oxalosuccinate <=> 2-Oxoglutarate + CO2 (R00268, EC 1.1.1.42). Catalysed by isocitrate dehydrogenase: icd.
  2-Oxoglutarate <=> L-Glutamate. L-Glutamate + NADP+ + H2O <=> 2-Oxoglutarate + Ammonia + NADPH + H+ (R00248, EC 1.4.1.13, 1.4.1.4). Catalysed by glutamate dehydrogenase (NADP+): gdhA (A21D_02568); glutamate synthase (NADPH) large chain: gltA (A21D_01780); glutamate synthase (NADPH) small chain: gltB (A21D_01781).
  5-Oxopentanoate <=> Glutarate. 5-Oxopentanoate + NAD+ + H2O <=> Glutarate + NADH + H+ (R02401, EC 1.2.1.20). Catalysed by succinate-semialdehyde dehydrogenase / glutarate-semialdehyde dehydrogenase: gabD_1 (A21D_02346), gabD_2 (A21D_02528).
  (S)-2-Hydroxyglutarate <=> 2-Oxoglutarate. (S)-2-Hydroxyglutarate + Quinone <=> 2-Oxoglutarate + Hydroquinone (R12217, EC 1.1.5.13). Catalysed by (S)-2-hydroxyglutarate dehydrogenase: lhgO (A21D_01973).
  L-Lysine <=> D-Lysine (R00460, EC 5.1.1.10). Catalysed by amino-acid racemase: A21D_01596.
  Glycine <=> L-Serine. 5,10-Methylenetetrahydrofolate + Glycine + H2O <=> Tetrahydrofolate + L-Serine (R00945, EC 2.1.2.1). Catalysed by glycine hydroxymethyltransferase: glyA (A21D_00942).
  Hydroxypyruvate <=> D-Glycerate. D-Glycerate + NAD+ <=> Hydroxypyruvate + NADH + H+ (R01388, EC 1.1.1.26). Catalysed by glyoxylate reductase: ghrB_2 (A21D_02837).
  D-Glycerate <=> 2-Phospho-D-glycerate. D-Glycerate + ATP <=> 2-Phospho-D-glycerate + ADP (R08572, EC 2.7.1.165). Catalysed by glycerate 2-kinase: garK (A21D_00434).
  2-Phospho-D-glycerate <=> Phosphoenolpyruvate. 2-Phospho-D-glycerate <=> Phosphoenolpyruvate + H2O (R00658, EC 4.2.1.11). Catalysed by enolase 1/2/3: eno (A21D_00104).
  Acetate <=> Acetyl-CoA. ATP + Acetate + CoA <=> AMP + Diphosphate + Acetyl-CoA (R00235, EC 6.2.1.1). Catalysed by acetyl-CoA synthetase: acsA_2 (A21D_01418), acsA_3 (A21D_02366).
  Formate + Tetrahydrofolate <=> 10-Formyltetrahydrofolate. Tetrahydrofolate + Formate + ATP <=> ADP + Orthophosphate + 10-Formyltetrahydrofolate (R00943, EC 6.3.4.3). Catalysed by formate--tetrahydrofolate ligase: fhs1 (A21D_03421).
  10-Formyltetrahydrofolate <=> 5,10-Methenyltetrahydrofolate. 5,10-Methenyltetrahydrofolate + H2O <=> 10-Formyltetrahydrofolate + H+ (R01655, EC 3.5.4.9). Catalysed by methylenetetrahydrofolate dehydrogenase (NADP+) / methenyltetrahydrofolate cyclohydrolase: folD (A21D_03274).
  5,10-Methenyltetrahydrofolate <=> 5,10-Methylenetetrahydrofolate. 5,10-Methylenetetrahydrofolate + NADP+ <=> 5,10-Methenyltetrahydrofolate + NADPH (R01220, EC 1.5.1.5). Catalysed by methylenetetrahydrofolate dehydrogenase (NADP+) / methenyltetrahydrofolate cyclohydrolase: folD.
  5,10-Methylenetetrahydrofolate <=> 5-Methyltetrahydrofolate. 5-Methyltetrahydrofolate + NAD+ <=> 5,10-Methylenetetrahydrofolate + NADH + H+ (R07168, EC 1.5.1.54). Catalysed by methionine synthase / methylenetetrahydrofolate reductase (NADH): yitJ (A21D_01129).
  (2R)-3-Sulfolactate <=> 3-Sulfopyruvate. (2R)-3-Sulfolactate + NAD+ <=> 3-Sulfopyruvate + NADH + H+ (R07136, EC 1.1.1.37). Catalysed by malate dehydrogenase: mdh_2.
  Cyclohexane-1-carbonyl-CoA <=> Cyclohex-1-ene-1-carbonyl-CoA. Cyclohexane-1-carbonyl-CoA + Acceptor <=> Cyclohex-1-ene-1-carbonyl-CoA + Reduced acceptor (R05619, EC 1.3.-.-). Catalysed by cyclohexanecarboxyl-CoA dehydrogenase: mmgC_2 (A21D_02259).
  Ascorbate <=> L-Ascorbate 6-phosphate. Protein N(pi)-phospho-L-histidine + Ascorbate <=> Protein histidine + L-Ascorbate 6-phosphate (R07671, EC 2.7.1.194). Catalysed by ascorbate PTS system EIIA or EIIAB component: ulaC (A21D_02502); ascorbate PTS system EIIB component: ulaB_1 (A21D_02503), ulaB_2 (A21D_02817), A21D_03953; ascorbate PTS system EIIC component: ulaA_1 (A21D_02504), ulaA_2 (A21D_02818), ulaA_3 (A21D_03952).
  3-Oxopropanoate <=> Acetyl-CoA. 3-Oxopropanoate + CoA + NAD+ <=> Acetyl-CoA + CO2 + NADH + H+ (R00705, EC 1.2.1.18, 1.2.1.27). Catalysed by malonate-semialdehyde dehydrogenase (acetylating) / methylmalonate-semialdehyde dehydrogenase: iolA_1 (A21D_00409), iolA_2 (A21D_02576).
  3-Oxopropanoate <=> Acetyl-CoA. 3-Oxopropanoate + CoA + NADP+ <=> Acetyl-CoA + CO2 + NADPH + H+ (R00706, EC 1.2.1.18). Catalysed by malonate-semialdehyde dehydrogenase (acetylating) / methylmalonate-semialdehyde dehydrogenase: iolA_1, iolA_2.
